Aromatic Compounds Degradation, B Ketoadipate pathway in an organism or community that the file does not name
Subsystem of SRR9206466.asm1 (Gibbons-Lab/2021_microbiome_course_data), a genome-scale metabolic model of an organism or community that the file does not name. It holds 5 reactions.
The model file names no subsystems; reactions are grouped by the subsystem or pathway that their identifiers have in BiGG, VMH, KEGG or MetaCyc, so a group may be only a fragment of its pathway.

reaction | equation | compartment | EC | gene rule | PMID
DHSKDH: Dehydroshikimate dehydratase | 3-Dehydroshikimate => 3,4-Dihydroxybenzoate + H2O | cytosol | 4.2.1.118 | - | -
PCADYOX: Protocatechuate 3 4 dioxygenase | 3,4-Dihydroxybenzoate + O2 => Cis,cis-Butadiene-1,2,4-tricarboxylate + 2 H+ | cytosol | 1.13.11.3 | - | -
MUCCY_kt: 3 carboxy cis cis muconate cycloisomerase | Cis,cis-Butadiene-1,2,4-tricarboxylate + H+ => 4-Carboxymuconolactone | cytosol | 5.5.1.2 | - | -
OXOAEL: 3-oxoadipate enol-lactone hydrolase | 5-Oxo-4,5-dihydrofuran-2-acetate + H2O => 3-Oxoadipate + H+ | cytosol | 3.1.1.24 | - | -
3OADPCOAT: 3-oxoadipate CoA-transferase | 3-Oxoadipate + Succinyl-CoA => 3-Oxoadipyl-CoA + Succinate | cytosol | 2.8.3.6 | - | -